Phycisphaera-mikurensis (paromita98/RECONSTRUCTION-OF-GENOME-SCALE-METABOLIC-MODEL): NADH to cytochrome bo oxidase electron transfer I
Organism: Phycisphaera mikurensis
3 reactions and 1 gene.

1. quinone reductase, EC 1.6.5.2
   H+ + NADH + Menaquinone 7 => NAD + mql7  (cytosol)

2. NADH:ubiquinone oxidoreductase, EC 1.6.5.9
   H+ + NADH + Q => NAD + QH2  (cytosol)
   Genes: NC_017080_1_1968003_1969277

3. quinone reductase, EC 1.6.5.2
   H+ + NADH + 2-Demethylmenaquinone 8 => NAD + 2-Demethylmenaquinol 8  (cytosol)